A KEGG organism pathway
Organism: Clostridium botulinum A3 Loch Maree (Prokaryotes > Bacteria > Clostridia > Clostridium)
The steps and any description are KEGG's general ones. This genome's genes are matched to them by orthology.

## Reaction sequence 1 (genes listed for only part of it)
Step 1: Phosphoenolpyruvate + D-Erythrose 4-phosphate => 2-Dehydro-3-deoxy-D-arabino-heptonate 7-phosphate. Phosphoenolpyruvate + D-Erythrose 4-phosphate + H2O <=> 2-Dehydro-3-deoxy-D-arabino-heptonate 7-phosphate + Orthophosphate (R01826, EC 2.5.1.54). Catalysed by 3-deoxy-7-phosphoheptulonate synthase: aroF (CLK_0953).
Step 2: 2-Dehydro-3-deoxy-D-arabino-heptonate 7-phosphate => 3-Dehydroquinate. 2-Dehydro-3-deoxy-D-arabino-heptonate 7-phosphate <=> 3-Dehydroquinate + Orthophosphate (R03083, EC 4.2.3.4). Catalysed by 3-dehydroquinate synthase: aroB (CLK_0951), CLK_1597.
Step 3: 3-Dehydroquinate <=> 3-Dehydroshikimate. 3-Dehydroquinate <=> 3-Dehydroshikimate + H2O (R03084, EC 4.2.1.10). Catalysed by 3-dehydroquinate dehydratase II: aroQ (CLK_1288).
Step 4: 3-Dehydroshikimate <=> Shikimate. Reaction R02413. No gene is listed for this step.
Step 5: Shikimate => Shikimate 3-phosphate. ATP + Shikimate <=> ADP + Shikimate 3-phosphate (R02412, EC 2.7.1.71). Catalysed by shikimate kinase: aroK (CLK_1289).
Step 6: Shikimate 3-phosphate <=> 5-O-(1-Carboxyvinyl)-3-phosphoshikimate. Phosphoenolpyruvate + Shikimate 3-phosphate <=> Orthophosphate + 5-O-(1-Carboxyvinyl)-3-phosphoshikimate (R03460, EC 2.5.1.19). Catalysed by 3-phosphoshikimate 1-carboxyvinyltransferase: aroA (CLK_0954).
Step 7: 5-O-(1-Carboxyvinyl)-3-phosphoshikimate => Chorismate. 5-O-(1-Carboxyvinyl)-3-phosphoshikimate <=> Chorismate + Orthophosphate (R01714, EC 4.2.3.5). Catalysed by chorismate synthase: aroC (CLK_2398).

## Further reactions
Chorismate <=> Prephenate (R01715, EC 5.4.99.5). Catalysed by chorismate mutase: aroH (CLK_1190); chorismate mutase: CLK_2394.
Phenylpyruvate <=> L-Phenylalanine. L-Phenylalanine + 2-Oxoglutarate <=> Phenylpyruvate + L-Glutamate (R00694, EC 2.6.1.1). Catalysed by aspartate aminotransferase: aspB (CLK_1185), aspB (CLK_1774); aspartate aminotransferase: CLK_0457.
3-(4-Hydroxyphenyl)pyruvate <=> L-Tyrosine. L-Tyrosine + 2-Oxoglutarate <=> 3-(4-Hydroxyphenyl)pyruvate + L-Glutamate (R00734, EC 2.6.1.1). Catalysed by aspartate aminotransferase: aspB; aspartate aminotransferase: CLK_0457.

Name of this pathway: Phenylalanine, tyrosine and tryptophan biosynthesis - Clostridium botulinum A3 Loch Maree
KEGG pathway cbl00400
Class: Metabolism > Amino acid metabolism
